Model Exported from COBRA Toolbox (emilpaulitz/PCM): MetaCyc:phytyl diphosphate biosynthesis
Organism: an organism or community that the file does not name
24 reactions and 8 genes.

1. dihydrogeranylgeranyl-diphosphate:NADP+ oxidoreductase
   NADPH + 4 H+, proton + Geranylgeranyl_diphosphate => NADP+ + Dihydrogeranylgeranyl diphosphate  (chloroplast)
   Genes: ATws_4_1G12560
   Note: Imported from aragem model, gpr from Uniprot

2. tetrahydrogeranylgeranyl-diphosphate:NADP+ oxidoreductase
   NADPH + H+, proton + Dihydrogeranylgeranyl diphosphate => NADP+ + Tetrahydrogeranylgeranyl diphosphate  (chloroplast)
   Genes: ATws_4_1G12560
   Note: Imported from aragem model, gpr from Uniprot

3. phytyl-diphosphate:NADP+ oxidoreductase
   NADPH + Tetrahydrogeranylgeranyl diphosphate => NADP+ + 2 H+, proton + [PR010401] Phytyl_diphosphate  (chloroplast)
   Genes: ATws_4_1G12560
   Note: Imported from aragem model, gpr from Uniprot

4. dihydrogeranylgeranyl-diphosphate:NADP+ oxidoreductase
   NADPH + 4 H+, proton + Geranylgeranyl_diphosphate => NADP+ + Dihydrogeranylgeranyl diphosphate  (chloroplast)
   Genes: ATws_4_1G24570
   Note: Imported from aragem model, gpr from Uniprot

5. tetrahydrogeranylgeranyl-diphosphate:NADP+ oxidoreductase
   NADPH + H+, proton + Dihydrogeranylgeranyl diphosphate => NADP+ + Tetrahydrogeranylgeranyl diphosphate  (chloroplast)
   Genes: ATws_4_1G24570
   Note: Imported from aragem model, gpr from Uniprot

6. phytyl-diphosphate:NADP+ oxidoreductase
   NADPH + Tetrahydrogeranylgeranyl diphosphate => NADP+ + 2 H+, proton + [PR010401] Phytyl_diphosphate  (chloroplast)
   Genes: ATws_4_1G24570
   Note: Imported from aragem model, gpr from Uniprot

7. dihydrogeranylgeranyl-diphosphate:NADP+ oxidoreductase
   NADPH + 4 H+, proton + Geranylgeranyl_diphosphate => NADP+ + Dihydrogeranylgeranyl diphosphate  (chloroplast)
   Genes: ATws_4_1G32150
   Note: Imported from aragem model, gpr from Uniprot

8. tetrahydrogeranylgeranyl-diphosphate:NADP+ oxidoreductase
   NADPH + H+, proton + Dihydrogeranylgeranyl diphosphate => NADP+ + Tetrahydrogeranylgeranyl diphosphate  (chloroplast)
   Genes: ATws_4_1G32150
   Note: Imported from aragem model, gpr from Uniprot

9. phytyl-diphosphate:NADP+ oxidoreductase
   NADPH + Tetrahydrogeranylgeranyl diphosphate => NADP+ + 2 H+, proton + [PR010401] Phytyl_diphosphate  (chloroplast)
   Genes: ATws_4_1G32150
   Note: Imported from aragem model, gpr from Uniprot

10. dihydrogeranylgeranyl-diphosphate:NADP+ oxidoreductase
   NADPH + 4 H+, proton + Geranylgeranyl_diphosphate => NADP+ + Dihydrogeranylgeranyl diphosphate  (chloroplast)
   Genes: ATws_4_1G67210
   Note: Imported from aragem model, gpr from Uniprot

11. tetrahydrogeranylgeranyl-diphosphate:NADP+ oxidoreductase
   NADPH + H+, proton + Dihydrogeranylgeranyl diphosphate => NADP+ + Tetrahydrogeranylgeranyl diphosphate  (chloroplast)
   Genes: ATws_4_1G67210
   Note: Imported from aragem model, gpr from Uniprot

12. phytyl-diphosphate:NADP+ oxidoreductase
   NADPH + Tetrahydrogeranylgeranyl diphosphate => NADP+ + 2 H+, proton + [PR010401] Phytyl_diphosphate  (chloroplast)
   Genes: ATws_4_1G67210
   Note: Imported from aragem model, gpr from Uniprot

13. dihydrogeranylgeranyl-diphosphate:NADP+ oxidoreductase
   NADPH + 4 H+, proton + Geranylgeranyl_diphosphate => NADP+ + Dihydrogeranylgeranyl diphosphate  (chloroplast)
   Genes: ATws_4_3G26950
   Note: Imported from aragem model, gpr from Uniprot

14. tetrahydrogeranylgeranyl-diphosphate:NADP+ oxidoreductase
   NADPH + H+, proton + Dihydrogeranylgeranyl diphosphate => NADP+ + Tetrahydrogeranylgeranyl diphosphate  (chloroplast)
   Genes: ATws_4_3G26950
   Note: Imported from aragem model, gpr from Uniprot

15. phytyl-diphosphate:NADP+ oxidoreductase
   NADPH + Tetrahydrogeranylgeranyl diphosphate => NADP+ + 2 H+, proton + [PR010401] Phytyl_diphosphate  (chloroplast)
   Genes: ATws_4_3G26950
   Note: Imported from aragem model, gpr from Uniprot

16. dihydrogeranylgeranyl-diphosphate:NADP+ oxidoreductase
   NADPH + 4 H+, proton + Geranylgeranyl_diphosphate => NADP+ + Dihydrogeranylgeranyl diphosphate  (chloroplast)
   Genes: ATws_4_4G34660
   Note: Imported from aragem model, gpr from Uniprot

17. tetrahydrogeranylgeranyl-diphosphate:NADP+ oxidoreductase
   NADPH + H+, proton + Dihydrogeranylgeranyl diphosphate => NADP+ + Tetrahydrogeranylgeranyl diphosphate  (chloroplast)
   Genes: ATws_4_4G34660
   Note: Imported from aragem model, gpr from Uniprot

18. phytyl-diphosphate:NADP+ oxidoreductase
   NADPH + Tetrahydrogeranylgeranyl diphosphate => NADP+ + 2 H+, proton + [PR010401] Phytyl_diphosphate  (chloroplast)
   Genes: ATws_4_4G34660
   Note: Imported from aragem model, gpr from Uniprot

19. dihydrogeranylgeranyl-diphosphate:NADP+ oxidoreductase
   NADPH + 4 H+, proton + Geranylgeranyl_diphosphate => NADP+ + Dihydrogeranylgeranyl diphosphate  (chloroplast)
   Genes: ATws_4_5G26170
   Note: Imported from aragem model, gpr from Uniprot

20. tetrahydrogeranylgeranyl-diphosphate:NADP+ oxidoreductase
   NADPH + H+, proton + Dihydrogeranylgeranyl diphosphate => NADP+ + Tetrahydrogeranylgeranyl diphosphate  (chloroplast)
   Genes: ATws_4_5G26170
   Note: Imported from aragem model, gpr from Uniprot

21. phytyl-diphosphate:NADP+ oxidoreductase
   NADPH + Tetrahydrogeranylgeranyl diphosphate => NADP+ + 2 H+, proton + [PR010401] Phytyl_diphosphate  (chloroplast)
   Genes: ATws_4_5G26170
   Note: Imported from aragem model, gpr from Uniprot

22. dihydrogeranylgeranyl-diphosphate:NADP+ oxidoreductase
   NADPH + 4 H+, proton + Geranylgeranyl_diphosphate => NADP+ + Dihydrogeranylgeranyl diphosphate  (chloroplast)
   Genes: ATws_4_5G52780
   Note: Imported from aragem model, gpr from Uniprot

23. tetrahydrogeranylgeranyl-diphosphate:NADP+ oxidoreductase
   NADPH + H+, proton + Dihydrogeranylgeranyl diphosphate => NADP+ + Tetrahydrogeranylgeranyl diphosphate  (chloroplast)
   Genes: ATws_4_5G52780
   Note: Imported from aragem model, gpr from Uniprot

24. phytyl-diphosphate:NADP+ oxidoreductase
   NADPH + Tetrahydrogeranylgeranyl diphosphate => NADP+ + 2 H+, proton + [PR010401] Phytyl_diphosphate  (chloroplast)
   Genes: ATws_4_5G52780
   Note: Imported from aragem model, gpr from Uniprot